Path2Models BMID000000141322: Propanoate metabolism
Organism: Rickettsia australis (strain Cutlack)
7 reactions and 8 genes.
The model assigns no subsystems; reactions are grouped by the KEGG pathway of their KEGG reaction, so a group may be only a fragment of its pathway. Arrows are two-way because the pipeline did not curate directions.

reaction | equation | compartment | EC | gene rule | PMID
Acetyl-CoA:acetyl-CoA C-acetyltransferase | CoA + acetoacetyl-CoA(4-) <-> 2 acetyl-CoA(4-) | intracellular | 2.3.1.16, 2.3.1.9 | MC5_02035 | -
Propanoyl-CoA:carbon-dioxide ligase (ADP-forming) | H(+) + (S)-methylmalonyl-CoA(5-) + ADP + phosphate <-> ATP + bicarbonate + propionyl-CoA(4-) | intracellular | 6.4.1.3 | MC5_03095 or MC5_03100 | -
propanoyl-CoA:phosphate propanoyltransferase | CoA + propanoyl phosphate <-> propionyl-CoA(4-) + phosphate | intracellular | 2.3.1.8, 2.3.1.n10 | MC5_00040 | -
ATP:propanoate phosphotransferase | ATP + propionate <-> propanoyl phosphate + ADP | intracellular | 2.7.2.1, 2.7.2.15 | MC5_00035 | -
3-Hydroxypropionyl-CoA hydro-lyase | H2O + acryloyl-CoA(4-) <-> 3-hydroxypropanoyl-CoA(4-) | intracellular | 4.2.1.116, 4.2.1.17 | MC5_03745 | -
Succinate:CoA ligase (ADP-forming) | ADP + phosphate + succinyl-CoA(5-) <-> CoA + succinate(2-) + ATP | intracellular | 6.2.1.4, 6.2.1.5 | MC5_04860 or MC5_04865 | -
Succinate:CoA ligase (GDP-forming) | H(+) + CoA + succinate(2-) + GTP <-> GDP(2-) + phosphate + succinyl-CoA(5-) | intracellular | 6.2.1.4 | MC5_04860 or MC5_04865 | -